MetaCyc:phytyl diphosphate biosynthesis in an organism or community that the file does not name
Subsystem of Model Exported from COBRA Toolbox (emilpaulitz/PCM), a genome-scale metabolic model of an organism or community that the file does not name. It holds 3 reactions and 10 genes.

1. tetrahydrogeranylgeranyl-diphosphate:NADP+ oxidoreductase (R08755), EC 1.3.1.-
   NADPH + H+, proton + Dihydrogeranylgeranyl diphosphate => NADP+ + Tetrahydrogeranylgeranyl diphosphate  (chloroplast)
   Genes: At1g03630 or At1g15710 or At1g23740 or At1g74470 or At2g05990 or At3g17810 or At4g13010 or At4g27440 or At5g18660 or At5g54190
   KEGG R08755; MetaNetX MNXR112254
   Note: Imported from aragem model, gpr from Uniprot

2. phytyl-diphosphate:NADP+ oxidoreductase (R08756), EC 1.3.1.-
   NADPH + Tetrahydrogeranylgeranyl diphosphate => NADP+ + 2 H+, proton + [PR010401] Phytyl_diphosphate  (chloroplast)
   Genes: At1g03630 or At1g15710 or At1g23740 or At1g74470 or At2g05990 or At3g17810 or At4g13010 or At4g27440 or At5g18660 or At5g54190
   KEGG R08756; MetaNetX MNXR112255
   Note: Imported from aragem model, gpr from Uniprot

3. dihydrogeranylgeranyl-diphosphate:NADP+ oxidoreductase (R08754), EC 1.3.1.-
   NADPH + 4 H+, proton + Geranylgeranyl_diphosphate => NADP+ + Dihydrogeranylgeranyl diphosphate  (chloroplast)
   Genes: At1g03630 or At1g15710 or At1g23740 or At1g74470 or At2g05990 or At3g17810 or At4g13010 or At4g27440 or At5g18660 or At5g54190
   KEGG R08754; MetaNetX MNXR112253
   Note: Imported from aragem model, gpr from Uniprot

Genes: At1g03630, At1g15710, At1g23740, At1g74470, At2g05990, At3g17810, At4g13010, At4g27440, At5g18660, At5g54190